One subsystem of KBase model GCF_000058485.1, a genome-scale metabolic model of Frankia alni ACN14a: 18 reactions and 21 genes.
The model file names no subsystems; reactions are grouped by the subsystem or pathway that their identifiers have in BiGG, VMH, KEGG or MetaCyc, so a group may be only a fragment of its pathway.

1. acetyl-CoA:L-serine O-acetyltransferase, EC 2.3.1.30
   Acetyl-CoA + L-Serine -> CoA + O-Acetyl-L-serine  (cytosol)
   Genes: FRAAL_RS27305 and FRAAL_RS14620
   KEGG R00586

2. O3-acetyl-L-serine:hydrogen-sulfide 2-amino-2-carboxyethyltransferase, EC 2.5.1.47, 2.5.1.65
   H2S + O-Acetyl-L-serine -> Acetate + L-Cysteine  (cytosol)
   Genes: FRAAL_RS14615 or FRAAL_RS06535
   KEGG R00897

3. L-Cysteine hydrogen-sulfide-lyase (deaminating; pyruvate-forming), EC 4.1.99.1, 4.4.1.1, 4.4.1.28
   H2O + L-Cysteine -> NH3 + Pyruvate + H+ + H2S  (cytosol)
   Genes: FRAAL_RS03375
   KEGG R00782

4. O4-succinyl-L-homoserine:hydrogen sulfide S-(3-amino-3-carboxypropyl)transferase, EC 2.5.1.-, 2.5.1.48
   H2S + O-Succinyl-L-homoserine -> Succinate + Homocysteine  (cytosol)
   Genes: FRAAL_RS21135 and FRAAL_RS19065
   KEGG R01288

5. 5-Methyltetrahydrofolate:L-homocysteine S-methyltransferase, EC 2.1.1.13
   Homocysteine + 5-Methyltetrahydrofolate <-> L-Methionine + Tetrahydrofolate  (cytosol)
   Genes: FRAAL_RS00795
   KEGG R00946

6. ATP:L-methionine S-adenosyltransferase, EC 2.5.1.6
   H2O + ATP + L-Methionine -> Phosphate + PPi + S-Adenosyl-L-methionine + H+  (cytosol)
   Genes: FRAAL_RS22805 and FRAAL_RS21520
   KEGG R00177

7. L-methionine:oxidized-thioredoxin S-oxidoreductase, EC 1.8.4.13, 1.8.4.14
   H2O + L-Methionine + trdox <-> L-Methionine S-oxide + trdrd  (cytosol)
   Genes: FRAAL_RS27045
   KEGG R02025

8. O-acetyl-L-homoserine acetate-lyase (L-homocysteine forming)
   H2S2O3 + O-Acetyl-L-homoserine + trdrd -> Acetate + H+ + Sulfite + Homocysteine + trdox  (cytosol)
   Genes: FRAAL_RS21135 and FRAAL_RS19065
   KEGG R02026

9. S-Adenosyl-L-homocysteine hydrolase, EC 3.3.1.1
   H2O + S-Adenosyl-homocysteine <-> Homocysteine + Adenosine  (cytosol)
   Genes: FRAAL_RS05615 and FRAAL_RS21045 and FRAAL_RS27000 and FRAAL_RS29595
   KEGG R00192

10. 2-keto-4-methylthiobutyrate transamination, EC 2.6.1.5, 2.6.1.57
   L-Glutamate + 4-methylthio 2-oxobutyrate <-> 2-Oxoglutarate + L-Methionine  (cytosol)
   Genes: FRAAL_RS26455
   KEGG R07396

11. O-acetyl-L-homoserine:hydrogen sulfide S-(3-amino-3-carboxypropyl)transferase, EC 2.5.1.49, 4.2.99.10
   H2S + O-Acetyl-L-homoserine -> Acetate + Homocysteine  (cytosol)
   Genes: FRAAL_RS21135 and FRAAL_RS19065
   KEGG R01287

12. Acetyl-CoA:L-homoserine O-acetyltransferase, EC 2.3.1.31
   Acetyl-CoA + L-Homoserine -> CoA + O-Acetyl-L-homoserine  (cytosol)
   Genes: FRAAL_RS19070
   KEGG R01776

13. S-methyl-5'-thioadenosine:phosphate S-methyl-5-thio-alpha-D-ribosyl-transferase, EC 2.4.2.28
   Phosphate + 5-Methylthioadenosine -> Adenine + methylthioribose-1-phosphate  (cytosol)
   KEGG R01402

14. 5-Methylthio-5-deoxy-D-ribose-1-phosphate ketol-isomerase, EC 5.3.1.23
   methylthioribose-1-phosphate <-> methylthioribulose-1-phosphate  (cytosol)
   Genes: FRAAL_RS06140
   KEGG R04420

15. S-Methyl-5-thio-D-ribulose-1-phosphate hydro-lyase, EC 4.2.1.109
   methylthioribulose-1-phosphate -> H2O + 2,3-diketo5-methylthio-1-phosphopentane  (cytosol)
   Genes: FRAAL_RS06145
   KEGG R07392

16. 2,3-diketo-5-methylthiopentyl-1-phosphate keto---enol-isomerase, EC 3.1.3.77, 5.3.2.5
   2,3-diketo5-methylthio-1-phosphopentane <-> 2-Hydroxy-3-keto-5-methylthiopentenyl-1-phosphate  (cytosol)
   Genes: FRAAL_RS06130
   KEGG R07393

17. 2-hydroxy-5-(methylthio)-3-oxopent-1-enyl phosphate phosphohydrolase, EC 3.1.3.77, 3.1.3.87
   H2O + 2-Hydroxy-3-keto-5-methylthiopentenyl-1-phosphate -> Phosphate + 1,2-dihydroxy-3-keto-5-methylthiopentene  (cytosol)
   Genes: FRAAL_RS06130
   KEGG R07394

18. 1,2-dihydroxy-5-(methylthio)pent-1-en-3-one:oxygen oxidoreductase (formate-forming), EC 1.13.11.54
   O2 + 1,2-dihydroxy-3-keto-5-methylthiopentene -> Formate + 2 H+ + 4-methylthio 2-oxobutyrate  (cytosol)
   Genes: FRAAL_RS06135
   KEGG R07364

Genes: FRAAL_RS27305, FRAAL_RS14620, FRAAL_RS14615, FRAAL_RS06535, FRAAL_RS06145, FRAAL_RS06140, FRAAL_RS21135, FRAAL_RS19065, FRAAL_RS03375, FRAAL_RS22805, FRAAL_RS21520, FRAAL_RS27045, FRAAL_RS19070, FRAAL_RS26455, FRAAL_RS06135, FRAAL_RS00795, FRAAL_RS05615, FRAAL_RS21045, FRAAL_RS27000, FRAAL_RS29595, FRAAL_RS06130

Subsystem: Cysteine and methionine metabolism